One subsystem of SRR9205690.asm1 (Gibbons-Lab/2021_microbiome_course_data), a genome-scale metabolic model of an organism or community that the file does not name: 3 reactions and 3 genes.
The model file names no subsystems; reactions are grouped by the subsystem or pathway that their identifiers have in BiGG, VMH, KEGG or MetaCyc, so a group may be only a fragment of its pathway.

reaction | equation | compartment | EC | gene rule | PMID
CAt6 | Calcium [cytosol] + Sodium [extracellular space] <-> Calcium [extracellular space] + Sodium [cytosol] | several | - | k141_35_58 | -
GALt2_3 | Beta D-Galactose [extracellular space] + H+ [extracellular space] -> Beta D-Galactose [cytosol] + H+ [cytosol] | several | - | - | -
NAt6 | H+ [extracellular space] + Sodium [extracellular space] -> H+ [cytosol] + Sodium [cytosol] | several | - | k141_34_14 or k141_53_26 | -

Subsystem: Secondary transporters